Terpenoid backbone biosynthesis in Liquorilactobacillus cacaonum DSM 21116
Subsystem of Lactobacillus cacaonum DSM 21116 (Tjmoutinho/Lactobacillus), a genome-scale metabolic model of Liquorilactobacillus cacaonum DSM 21116. It holds 8 reactions and 8 genes.
The model file names no subsystems; reactions are grouped by the subsystem or pathway that their identifiers have in BiGG, VMH, KEGG or MetaCyc, so a group may be only a fragment of its pathway.

1. ATP:(R)-mevalonate 5-phosphotransferase (rxn01607_c), EC 2.7.1.36
   ATP + Mevalonic acid <-> ADP + H+ + 5-phosphomevalonate  (cytosol)
   Genes: 1423729_._3_._peg_._899 or 1423729_._3_._peg_._1757

2. ATP:(R)-5-phosphomevalonate phosphotransferase (rxn02322_c), EC 2.7.4.2
   ATP + H+ + 5-phosphomevalonate <-> ADP + 5-diphosphomevalonate  (cytosol)
   Genes: 1423729_._3_._peg_._897

3. ATP:(R)-5-diphosphomevalonate carboxy-lyase (adding ATP; isopentenyl-diphosphate-forming) (rxn00829_c), EC 4.1.1.33
   ATP + 5-diphosphomevalonate -> ADP + Phosphate + CO2 + Isopentenyldiphosphate  (cytosol)
   Genes: 1423729_._3_._peg_._898

4. Isopentenyl-diphosphate delta3-delta2-isomerase (rxn00830_c), EC 5.3.3.2
   Isopentenyldiphosphate <-> DMAPP  (cytosol)
   Genes: 1423729_._3_._peg_._896

5. Dimethylallyl-diphosphate:isopentenyl-diphosphate (rxn01213_c), EC 2.5.1.1
   Isopentenyldiphosphate + DMAPP -> PPi + H+ + Geranyldiphosphate  (cytosol)
   Genes: 1423729_._3_._peg_._1098

6. Geranyl-diphosphate:isopentenyl-diphosphate geranyltrans-transferase (rxn01466_c), EC 2.5.1.10
   Isopentenyldiphosphate + Geranyldiphosphate -> PPi + H+ + Farnesyldiphosphate  (cytosol)
   Genes: 1423729_._3_._peg_._1098 or 1423729_._3_._peg_._1098

7. Undecaprenyl diphosphate synthase (rxn09345_c), EC 2.5.1.31
   8 Isopentenyldiphosphate + Farnesyldiphosphate <-> 8 PPi + 8 H+ + Bactoprenyl diphosphate  (cytosol)
   Genes: 1423729_._3_._peg_._1076

8. (R)-Mevalonate:NAD+ oxidoreductase (CoA-acetylating) (rxn01500_c), EC 1.1.1.88
   2 NAD + CoA + Mevalonic acid <-> 2 NADH + 2 H+ + HMG-CoA  (cytosol)
   Genes: 1423729_._3_._peg_._6